SRR9206348.asm1 (Gibbons-Lab/2021_microbiome_course_data): Glycerophospholipid metabolism
Organism: an organism or community that the file does not name
94 reactions and 12 genes.
The model file names no subsystems; reactions are grouped by the subsystem or pathway that their identifiers have in BiGG, VMH, KEGG or MetaCyc, so a group may be only a fragment of its pathway.

reaction | equation | compartment | EC | gene rule | PMID
2 acyl acyl carrier protein glycerophospho glycerol acyltransferase  n C160 | 2-Acyl-sn-glycero-3-phosphoglycerol (n-C16:1) + Cis-hexadec-9-enoyl-[acyl-carrier protein] (n-C16:1) => Acyl carrier protein + Phosphatidylglycerol (dihexadec-9-enoyl, n-C16:1) | cytosol | - | k141_3_157 | -
2 acyl acyl carrier protein glycerophospho glycerol acyltransferase  n C160 | 2-Acyl-sn-glycero-3-phosphoethanolamine (n-C16:1) + Cis-hexadec-9-enoyl-[acyl-carrier protein] (n-C16:1) => Acyl carrier protein + Phosphatidylethanolamine (dihexadec-9enoyl, n-C16:1) | cytosol | - | k141_3_157 | -
2-acyl-glycerophospho-ethanolamine acyltransferase (n-C12:0) | 2-Acyl-sn-glycero-3-phosphoethanolamine (n-C12:0) + ATP + Dodecanoate (n-C12:0) => AMP + Phosphatidylethanolamine (didodecanoyl, n-C12:0) + Diphosphate | cytosol | - | k141_66_32 | -
2-acyl-glycerophospho-ethanolamine acyltransferase (n-C14:0) | 2-Acyl-sn-glycero-3-phosphoethanolamine (n-C14:0) + ATP + Tetradecanoate (n-C14:0) => AMP + Phosphatidylethanolamine (ditetradecanoyl, n-C14:0) + Diphosphate | cytosol | - | k141_66_32 | -
2-acyl-glycerophospho-ethanolamine acyltransferase (n-C14:1) | 2-Acyl-sn-glycero-3-phosphoethanolamine (n-C14:1) + ATP + Tetradecenoate (n-C14:1) => AMP + Phosphatidylethanolamine (ditetradec-7-enoyl, n-C14:1) + Diphosphate | cytosol | - | k141_66_32 | -
2-acyl-glycerophospho-ethanolamine acyltransferase (n-C16:0) | 2-Acyl-sn-glycero-3-phosphoethanolamine (n-C16:0) + ATP + Hexadecanoate (n-C16:0) => AMP + Phosphatidylethanolamine (dihexadecanoyl, n-C16:0) + Diphosphate | cytosol | 2.3.1.40 | k141_66_32 | -
2-acyl-glycerophospho-ethanolamine acyltransferase (n-C16:1) | 2-Acyl-sn-glycero-3-phosphoethanolamine (n-C16:1) + ATP + Hexadecenoate (n-C16:1) => AMP + Phosphatidylethanolamine (dihexadec-9enoyl, n-C16:1) + Diphosphate | cytosol | - | k141_66_32 | -
2-acyl-glycerophospho-ethanolamine acyltransferase (n-C18:0) | 2-Acyl-sn-glycero-3-phosphoethanolamine (n-C18:0) + ATP + Octadecanoate (n-C18:0) => AMP + Phosphatidylethanolamine (dioctadecanoyl, n-C18:0) + Diphosphate | cytosol | 2.3.1.40 | k141_66_32 | -
2-acyl-glycerophospho-ethanolamine acyltransferase (n-C18:1) | 2-Acyl-sn-glycero-3-phosphoethanolamine (n-C18:1) + ATP + Octadecenoate (n-C18:1) => AMP + Phosphatidylethanolamine (dioctadec-11-enoyl, n-C18:1) + Diphosphate | cytosol | - | k141_66_32 | -
2-acyl-glycerophospho-glycerol acyltransferase (n-C12:0) | 2-Acyl-sn-glycero-3-phosphoglycerol (n-C12:0) + ATP + Dodecanoate (n-C12:0) => AMP + Phosphatidylglycerol (didodecanoyl, n-C12:0) + Diphosphate | cytosol | - | k141_66_32 | -
2-acyl-glycerophospho-glycerol acyltransferase (n-C14:1) | 2-Acyl-sn-glycero-3-phosphoglycerol (n-C14:1) + ATP + Tetradecenoate (n-C14:1) => AMP + Phosphatidylglycerol (ditetradec-7-enoyl, n-C14:1) + Diphosphate | cytosol | - | k141_66_32 | -
2-acyl-glycerophospho-glycerol acyltransferase (n-C16:0) | 2-Acyl-sn-glycero-3-phosphoglycerol (n-C16:0) + ATP + Hexadecanoate (n-C16:0) => AMP + Phosphatidylglycerol (dihexadecanoyl, n-C16:0) + Diphosphate | cytosol | - | k141_66_32 | -
Cardiolipin synthase (n-C16:0) | 2 Phosphatidylglycerol (dihexadecanoyl, n-C16:0) <=> Cardiolipin (tetrahexadecanoyl, n-C16:0) + Glycerol | cytosol | - | k141_3_304 | -
CLS | CDP-1,2-dihexadecanoylglycerol + Phosphatidylglycerol (dihexadecanoyl, n-C16:0) <=> Cardiolipin (tetrahexadecanoyl, n-C16:0) + CMP + H+ | cytosol | - | - | -
2-acyl-glycerophospho-glycerol acyltransferase (n-C16:1) | 2-Acyl-sn-glycero-3-phosphoglycerol (n-C16:1) + ATP + Hexadecenoate (n-C16:1) => AMP + Phosphatidylglycerol (dihexadec-9-enoyl, n-C16:1) + Diphosphate | cytosol | - | k141_66_32 | -
2-acyl-glycerophospho-glycerol acyltransferase (n-C18:0) | 2-Acyl-sn-glycero-3-phosphoglycerol (n-C18:0) + ATP + Octadecanoate (n-C18:0) => AMP + Phosphatidylglycerol (dioctadecanoyl, n-C18:0) + Diphosphate | cytosol | - | k141_66_32 | -
2-acyl-glycerophospho-glycerol acyltransferase (n-C18:1) | 2-Acyl-sn-glycero-3-phosphoglycerol (n-C18:1) + ATP + Octadecenoate (n-C18:1) => AMP + Phosphatidylglycerol (dioctadec-11-enoyl, n-C18:1) + Diphosphate | cytosol | - | k141_66_32 | -
Acyl-(acyl carrier protein):phosphate acyltransferase (C12:0) | Dodecanoyl-ACP (n-C12:0ACP) + H+ + Phosphate => Acyl carrier protein + Dodecanoly-phosphate (n-C12:0) | cytosol | - | k141_41_117 or (k141_29_21 and k141_41_117) | -
Acyl-phosphate:glycerol-3-phosphate acyltransferase (C12:0) | Dodecanoly-phosphate (n-C12:0) + Glycerol 3-phosphate => 1-dodecanoyl-sn-glycerol 3-phosphate + H+ + Phosphate | cytosol | - | k141_71_74 | -
1-tetradecanoyl-sn-glycerol 3-phosphate O-acyltransferase (n-C12:0) | 1-dodecanoyl-sn-glycerol 3-phosphate + Dodecanoyl-ACP (n-C12:0ACP) => Acyl carrier protein + 1,2-didodecanoyl-sn-glycerol 3-phosphate | cytosol | 2.3.1.51 | k141_48_177 | -
CDP-diacylglycerol synthetase (n-C12:0) | CTP + H+ + 1,2-didodecanoyl-sn-glycerol 3-phosphate => CDP-1,2-didodecanoylglycerol + Diphosphate | cytosol | 2.7.7.41 | k141_69_6 | -
Phosphatidylglycerol synthase (n-C12:0) | CDP-1,2-didodecanoylglycerol + Glycerol 3-phosphate => CMP + H+ + Phosphatidylglycerophosphate (didodecanoyl, n-C12:0) | cytosol | 2.7.8.5 | - | -
Acyl-(acyl carrier protein):phosphate acyltransferase (C14:1) | H+ + Phosphate + Cis-tetradec-7-enoyl-[acyl-carrier protein] (n-C14:1) => Acyl carrier protein + Tetradecanoyl-phosphate (n-C14:1) | cytosol | - | k141_41_117 or (k141_29_21 and k141_41_117) | -
Acyl-phosphate:glycerol-3-phosphate acyltransferase (C14:1) | Glycerol 3-phosphate + Tetradecanoyl-phosphate (n-C14:1) => 1-tetradec-7-enoyl-sn-glycerol 3-phosphate + H+ + Phosphate | cytosol | - | k141_71_74 | -
1-tetradec-7-enoyl-sn-glycerol 3-phosphate O-acyltransferase (n-C14:1) | 1-tetradec-7-enoyl-sn-glycerol 3-phosphate + Cis-tetradec-7-enoyl-[acyl-carrier protein] (n-C14:1) => Acyl carrier protein + 1,2-ditetradec-7-enoyl-sn-glycerol 3-phosphate | cytosol | 2.3.1.51 | k141_48_177 | -
CDP-diacylglycerol synthetase (n-C14:1) | CTP + H+ + 1,2-ditetradec-7-enoyl-sn-glycerol 3-phosphate => CDP-1,2-ditetradec-7-enoylglycerol + Diphosphate | cytosol | 2.7.7.41 | k141_69_6 | -
Phosphatidylglycerol synthase (n-C14:1) | CDP-1,2-ditetradec-7-enoylglycerol + Glycerol 3-phosphate => CMP + H+ + Phosphatidylglycerophosphate (ditetradec-7-enoyl, n-C14:1) | cytosol | - | - | -
Acyl-(acyl carrier protein):phosphate acyltransferase (C16:1) | H+ + Cis-hexadec-9-enoyl-[acyl-carrier protein] (n-C16:1) + Phosphate => Acyl carrier protein + Hexadecanoyl-phosphate (n-C16:1) | cytosol | - | k141_41_117 or (k141_29_21 and k141_41_117) | -
Acyl-phosphate:glycerol-3-phosphate acyltransferase (C16:1) | Glycerol 3-phosphate + Hexadecanoyl-phosphate (n-C16:1) => 1-hexadec-9-enoyl-sn-glycerol 3-phosphate + H+ + Phosphate | cytosol | - | k141_71_74 | -
1-hexadec-7-enoyl-sn-glycerol 3-phosphate O-acyltransferase (n-C16:1) | 1-hexadec-9-enoyl-sn-glycerol 3-phosphate + Cis-hexadec-9-enoyl-[acyl-carrier protein] (n-C16:1) => Acyl carrier protein + 1,2-dihexadec-9-enoyl-sn-glycerol 3-phosphate | cytosol | 2.3.1.51 | k141_48_177 | -
CDP-diacylglycerol synthetase (n-C16:1) | CTP + H+ + 1,2-dihexadec-9-enoyl-sn-glycerol 3-phosphate => CDP-1,2-dihexadec-9-enoylglycerol + Diphosphate | cytosol | 2.7.7.41 | k141_69_6 | -
Phosphatidylglycerol synthase (n-C16:1) | CDP-1,2-dihexadec-9-enoylglycerol + Glycerol 3-phosphate => CMP + H+ + Phosphatidylglycerophosphate (dihexadec-9-enoyl, n-C16:1) | cytosol | 2.7.8.5 | - | -
Diacylglycerol kinase (n-C14:0) | 1,2-Diacyl-sn-glycerol (ditetradecanoyl, n-C14:0) + ATP => ADP + H+ + 1,2-ditetradecanoyl-sn-glycerol 3-phosphate | cytosol | - | - | -
CDP-diacylglycerol synthetase (n-C14:0) | CTP + H+ + 1,2-ditetradecanoyl-sn-glycerol 3-phosphate => CDP-1,2-ditetradecanoylglycerol + Diphosphate | cytosol | 2.7.7.41 | k141_69_6 | -
Phosphatidylglycerol synthase (n-C14:0) | CDP-1,2-ditetradecanoylglycerol + Glycerol 3-phosphate => CMP + H+ + Phosphatidylglycerophosphate (ditetradecanoyl, n-C14:0) | cytosol | - | - | -
Phosphatidylglycerol phosphate phosphatase (n-C14:0) | H2O + Phosphatidylglycerophosphate (ditetradecanoyl, n-C14:0) => Phosphatidylglycerol (ditetradecanoyl, n-C14:0) + Phosphate | cytosol | - | - | -
Diacylglycerol kinase (n-C16:0) | 1,2-Diacyl-sn-glycerol (dihexadecanoyl, n-C16:0) + ATP => ADP + H+ + 1,2-dihexadecanoyl-sn-glycerol 3-phosphate | cytosol | 2.7.1.107 | k141_71_59 | -
CDP-diacylglycerol synthetase (n-C16:0) | CTP + H+ + 1,2-dihexadecanoyl-sn-glycerol 3-phosphate => CDP-1,2-dihexadecanoylglycerol + Diphosphate | cytosol | 2.7.7.41 | k141_69_6 | -
Phosphatidylglycerol synthase (n-C16:0) | CDP-1,2-dihexadecanoylglycerol + Glycerol 3-phosphate => CMP + H+ + Phosphatidylglycerophosphate (dihexadecanoyl, n-C16:0) | cytosol | 2.7.8.5 | - | -
Diacylglycerol kinase (n-C18:0) | 1,2-Diacyl-sn-glycerol (dioctadecanoyl, n-C18:0) + ATP => ADP + H+ + 1,2-dioctadecanoyl-sn-glycerol 3-phosphate | cytosol | - | - | -
CDP-diacylglycerol synthetase (n-C18:0) | CTP + H+ + 1,2-dioctadecanoyl-sn-glycerol 3-phosphate => CDP-1,2-dioctadecanoylglycerol + Diphosphate | cytosol | 2.7.7.41 | k141_69_6 | -
Phosphatidylglycerol synthase (n-C18:0) | CDP-1,2-dioctadecanoylglycerol + Glycerol 3-phosphate => CMP + H+ + Phosphatidylglycerophosphate (dioctadecanoyl, n-C18:0) | cytosol | 2.7.8.5 | - | -
Diacylglycerol kinase (n-C18:1) | 1,2-Diacyl-sn-glycerol (dioctadec-11-enoyl, n-C18:1) + ATP => ADP + H+ + 1,2-dioctadec-11-enoyl-sn-glycerol 3-phosphate | cytosol | - | - | -
CDP-diacylglycerol synthetase (n-C18:1) | CTP + H+ + 1,2-dioctadec-11-enoyl-sn-glycerol 3-phosphate => CDP-1,2-dioctadec-11-enoylglycerol + Diphosphate | cytosol | 2.7.7.41 | k141_69_6 | -
Phosphatidylglycerol synthase (n-C18:1) | CDP-1,2-dioctadec-11-enoylglycerol + Glycerol 3-phosphate => CMP + H+ + Phosphatidylglycerophosphate (dioctadec-11-enoyl, n-C18:1) | cytosol | 2.7.8.5 | - | -
Phosphatidylglycerol phosphate phosphatase (periplasm, n-C14:0) | H2O + Phosphatidylglycerophosphate (didodecanoyl, n-C12:0) => Phosphatidylglycerol (didodecanoyl, n-C12:0) + Phosphate | periplasm | 3.1.3.27 | - | -
Cardiolipin synthase (periplasmic, n-C12:0) | 2 Phosphatidylglycerol (didodecanoyl, n-C12:0) <=> Cardiolipin (tetradodecanoyl, n-C12:0) + Glycerol | periplasm | - | k141_3_304 or k141_41_218 | -
Cardiolipin hydrolase (periplasm, n-C12:0) | Cardiolipin (tetradodecanoyl, n-C12:0) + H2O => H+ + 1,2-didodecanoyl-sn-glycerol 3-phosphate + Phosphatidylglycerol (didodecanoyl, n-C12:0) | periplasm | - | - | -
Phospholipase A2 (phosphatidate, n-C12:0) (periplasm) | H2O + 1,2-didodecanoyl-sn-glycerol 3-phosphate => 1-dodecanoyl-sn-glycerol 3-phosphate + Dodecanoate (n-C12:0) + H+ | periplasm | 3.1.1.4 | - | -
Lysophospholipase L1 (2-acylglycerophosphotidate, n-C12:0) (periplasm) | 1-dodecanoyl-sn-glycerol 3-phosphate + H2O => Dodecanoate (n-C12:0) + Glycerol 3-phosphate + H+ | periplasm | 3.1.1.5 | - | -
Phospholipase A1 (phosphatidylglycerol, n-C12:0) (periplasm) | H2O + Phosphatidylglycerol (didodecanoyl, n-C12:0) => 2-Acyl-sn-glycero-3-phosphoglycerol (n-C12:0) + Dodecanoate (n-C12:0) + H+ | periplasm | - | - | -
Cardiolipin synthase (periplasmic, n-C14:0) | 2 Phosphatidylglycerol (ditetradecanoyl, n-C14:0) <=> Cardiolipin (tetratetradecanoyl, n-C14:0) + Glycerol | periplasm | - | k141_3_304 or k141_41_218 | -
Cardiolipin hydrolase (periplasm, n-C14:0) | Cardiolipin (tetratetradecanoyl, n-C14:0) + H2O => H+ + 1,2-ditetradecanoyl-sn-glycerol 3-phosphate + Phosphatidylglycerol (ditetradecanoyl, n-C14:0) | periplasm | - | - | -
Phosphatidate phosphatase (periplasmic, n-C14:0) | H2O + 1,2-ditetradecanoyl-sn-glycerol 3-phosphate => 1,2-Diacyl-sn-glycerol (ditetradecanoyl, n-C14:0) + Phosphate | periplasm | - | - | -
Cardiolipin synthase (periplasmic, n-C14:1) | 2 Phosphatidylglycerol (ditetradec-7-enoyl, n-C14:1) <=> Cardiolipin (tetratetradec-7-enoyl, n-C14:1) + Glycerol | periplasm | - | k141_3_304 or k141_41_218 | -
Cardiolipin hydrolase (periplasm, n-C14:1) | Cardiolipin (tetratetradec-7-enoyl, n-C14:1) + H2O => H+ + 1,2-ditetradec-7-enoyl-sn-glycerol 3-phosphate + Phosphatidylglycerol (ditetradec-7-enoyl, n-C14:1) | periplasm | - | - | -
Phospholipase A2 (phosphatidate, n-C14:1) (periplasm) | H2O + 1,2-ditetradec-7-enoyl-sn-glycerol 3-phosphate => 1-tetradec-7-enoyl-sn-glycerol 3-phosphate + H+ + Tetradecenoate (n-C14:1) | periplasm | 3.1.1.4 | - | -
Lysophospholipase L1 (2-acylglycerophosphotidate, n-C14:1) (periplasm) | 1-tetradec-7-enoyl-sn-glycerol 3-phosphate + H2O => Glycerol 3-phosphate + H+ + Tetradecenoate (n-C14:1) | periplasm | 3.1.1.5 | - | -
Phospholipase A1 (phosphatidylglycerol, n-C14:1) (periplasm) | H2O + Phosphatidylglycerol (ditetradec-7-enoyl, n-C14:1) => 2-Acyl-sn-glycero-3-phosphoglycerol (n-C14:1) + H+ + Tetradecenoate (n-C14:1) | periplasm | - | - | -
Cardiolipin synthase (periplasmic, n-C16:0) | 2 Phosphatidylglycerol (dihexadecanoyl, n-C16:0) <=> Cardiolipin (tetrahexadecanoyl, n-C16:0) + Glycerol | periplasm | - | k141_3_304 or k141_41_218 | -
Cardiolipin hydrolase (periplasm, n-C16:0) | Cardiolipin (tetrahexadecanoyl, n-C16:0) + H2O => H+ + 1,2-dihexadecanoyl-sn-glycerol 3-phosphate + Phosphatidylglycerol (dihexadecanoyl, n-C16:0) | periplasm | - | - | -
Phosphatidate phosphatase (periplasmic, n-C16:0) | H2O + 1,2-dihexadecanoyl-sn-glycerol 3-phosphate => 1,2-Diacyl-sn-glycerol (dihexadecanoyl, n-C16:0) + Phosphate | periplasm | 3.1.3.4 | - | -
Phospholipase A1 (phosphatidylglycerol, n-C16:0) (periplasm) | H2O + Phosphatidylglycerol (dihexadecanoyl, n-C16:0) => 2-Acyl-sn-glycero-3-phosphoglycerol (n-C16:0) + H+ + Hexadecanoate (n-C16:0) | periplasm | - | - | -
Cardiolipin synthase (periplasmic, n-C16:1) | 2 Phosphatidylglycerol (dihexadec-9-enoyl, n-C16:1) <=> Cardiolipin (tetrahexadec-9-enoyl, n-C16:1) + Glycerol | periplasm | - | k141_3_304 or k141_41_218 | -
Cardiolipin hydrolase (periplasm, n-C16:1) | Cardiolipin (tetrahexadec-9-enoyl, n-C16:1) + H2O => H+ + 1,2-dihexadec-9-enoyl-sn-glycerol 3-phosphate + Phosphatidylglycerol (dihexadec-9-enoyl, n-C16:1) | periplasm | - | - | -
Phospholipase A2 (phosphatidate, n-C16:1) (periplasm) | H2O + 1,2-dihexadec-9-enoyl-sn-glycerol 3-phosphate => 1-hexadec-9-enoyl-sn-glycerol 3-phosphate + H+ + Hexadecenoate (n-C16:1) | periplasm | - | - | -
Lysophospholipase L1 (2-acylglycerophosphotidate, n-C16:1) (periplasm) | 1-hexadec-9-enoyl-sn-glycerol 3-phosphate + H2O => Glycerol 3-phosphate + H+ + Hexadecenoate (n-C16:1) | periplasm | - | - | -
Phospholipase A1 (phosphatidylglycerol, n-C16:1) (periplasm) | H2O + Phosphatidylglycerol (dihexadec-9-enoyl, n-C16:1) => 2-Acyl-sn-glycero-3-phosphoglycerol (n-C16:1) + H+ + Hexadecenoate (n-C16:1) | periplasm | - | - | -
Cardiolipin synthase (periplasmic, n-C18:0) | 2 Phosphatidylglycerol (dioctadecanoyl, n-C18:0) <=> Cardiolipin (tetraoctadecanoyl, n-C18:0) + Glycerol | periplasm | - | k141_3_304 or k141_41_218 | -
Cardiolipin hydrolase (periplasm, n-C18:0) | Cardiolipin (tetraoctadecanoyl, n-C18:0) + H2O => H+ + 1,2-dioctadecanoyl-sn-glycerol 3-phosphate + Phosphatidylglycerol (dioctadecanoyl, n-C18:0) | periplasm | - | - | -
Phosphatidate phosphatase (periplasmic, n-C18:0) | H2O + 1,2-dioctadecanoyl-sn-glycerol 3-phosphate => 1,2-Diacyl-sn-glycerol (dioctadecanoyl, n-C18:0) + Phosphate | periplasm | - | - | -
Phospholipase A1 (phosphatidylglycerol, n-C18:0) (periplasm) | H2O + Phosphatidylglycerol (dioctadecanoyl, n-C18:0) => 2-Acyl-sn-glycero-3-phosphoglycerol (n-C18:0) + H+ + Octadecanoate (n-C18:0) | periplasm | - | - | -
Cardiolipin synthase (periplasmic, n-C18:1) | 2 Phosphatidylglycerol (dioctadec-11-enoyl, n-C18:1) <=> Cardiolipin (tetraoctadec-11-enoyl, n-C18:1) + Glycerol | periplasm | - | k141_3_304 or k141_41_218 | -
Cardiolipin hydrolase (periplasm, n-C18:1) | Cardiolipin (tetraoctadec-11-enoyl, n-C18:1) + H2O => H+ + 1,2-dioctadec-11-enoyl-sn-glycerol 3-phosphate + Phosphatidylglycerol (dioctadec-11-enoyl, n-C18:1) | periplasm | - | - | -
Phosphatidate phosphatase (periplasmic, n-C18:1) | H2O + 1,2-dioctadec-11-enoyl-sn-glycerol 3-phosphate => 1,2-Diacyl-sn-glycerol (dioctadec-11-enoyl, n-C18:1) + Phosphate | periplasm | - | - | -
Phospholipase A1 (phosphatidylglycerol, n-C18:1) (periplasm) | H2O + Phosphatidylglycerol (dioctadec-11-enoyl, n-C18:1) => 2-Acyl-sn-glycero-3-phosphoglycerol (n-C18:1) + H+ + Octadecenoate (n-C18:1) | periplasm | - | - | -
Phosphatidylglycerol phosphate phosphatase (periplasm, n-C14:0) | H2O + Phosphatidylglycerophosphate (ditetradecanoyl, n-C14:0) => Phosphatidylglycerol (ditetradecanoyl, n-C14:0) + Phosphate | periplasm | - | - | -
Phosphatidylglycerol phosphate phosphatase (periplasm, n-C14:1) | H2O + Phosphatidylglycerophosphate (ditetradec-7-enoyl, n-C14:1) => Phosphatidylglycerol (ditetradec-7-enoyl, n-C14:1) + Phosphate | periplasm | - | - | -
Phosphatidylglycerol phosphate phosphatase (periplasm, n-C16:0) | H2O + Phosphatidylglycerophosphate (dihexadecanoyl, n-C16:0) => Phosphatidylglycerol (dihexadecanoyl, n-C16:0) + Phosphate | periplasm | 3.1.3.27 | - | -
Phosphatidylglycerol phosphate phosphatase (periplasm, n-C16:1) | H2O + Phosphatidylglycerophosphate (dihexadec-9-enoyl, n-C16:1) => Phosphatidylglycerol (dihexadec-9-enoyl, n-C16:1) + Phosphate | periplasm | 3.1.3.27 | - | -
Phosphatidylglycerol phosphate phosphatase (periplasm, n-C18:0) | H2O + Phosphatidylglycerophosphate (dioctadecanoyl, n-C18:0) => Phosphatidylglycerol (dioctadecanoyl, n-C18:0) + Phosphate | periplasm | 3.1.3.27 | - | -
Phosphatidylglycerol phosphate phosphatase (periplasm, n-C18:1) | H2O + Phosphatidylglycerophosphate (dioctadec-11-enoyl, n-C18:1) => Phosphatidylglycerol (dioctadec-11-enoyl, n-C18:1) + Phosphate | periplasm | 3.1.3.27 | - | -
Phospholipase A1 (phosphatidylethanolamine, n-C12:0) (periplasm) | H2O + Phosphatidylethanolamine (didodecanoyl, n-C12:0) => 2-Acyl-sn-glycero-3-phosphoethanolamine (n-C12:0) + Dodecanoate (n-C12:0) + H+ | periplasm | - | - | -
Phospholipase A1 (phosphatidylethanolamine, n-C14:0) (periplasm) | H2O + Phosphatidylethanolamine (ditetradecanoyl, n-C14:0) => 2-Acyl-sn-glycero-3-phosphoethanolamine (n-C14:0) + H+ + Tetradecanoate (n-C14:0) | periplasm | - | - | -
Phospholipase A1 (phosphatidylethanolamine, n-C14:1) (periplasm) | H2O + Phosphatidylethanolamine (ditetradec-7-enoyl, n-C14:1) => 2-Acyl-sn-glycero-3-phosphoethanolamine (n-C14:1) + H+ + Tetradecenoate (n-C14:1) | periplasm | - | - | -
Phospholipase A1 (phosphatidylethanolamine, n-C16:0) (periplasm) | H2O + Phosphatidylethanolamine (dihexadecanoyl, n-C16:0) => 2-Acyl-sn-glycero-3-phosphoethanolamine (n-C16:0) + H+ + Hexadecanoate (n-C16:0) | periplasm | 3.1.1.32 | - | -
Phospholipase A1 (phosphatidylethanolamine, n-C16:1) (periplasm) | H2O + Phosphatidylethanolamine (dihexadec-9enoyl, n-C16:1) => 2-Acyl-sn-glycero-3-phosphoethanolamine (n-C16:1) + H+ + Hexadecenoate (n-C16:1) | periplasm | - | - | -
Phospholipase A1 (phosphatidylethanolamine, n-C18:0) (periplasm) | H2O + Phosphatidylethanolamine (dioctadecanoyl, n-C18:0) => 2-Acyl-sn-glycero-3-phosphoethanolamine (n-C18:0) + H+ + Octadecanoate (n-C18:0) | periplasm | 3.1.1.32 | - | -
Phospholipase A1 (phosphatidylethanolamine, n-C18:1) (periplasm) | H2O + Phosphatidylethanolamine (dioctadec-11-enoyl, n-C18:1) => 2-Acyl-sn-glycero-3-phosphoethanolamine (n-C18:1) + H+ + Octadecenoate (n-C18:1) | periplasm | - | - | -
Glycerol-3-phosphate acyltransferase (C12:0) | Dodecanoyl-ACP (n-C12:0ACP) + Glycerol 3-phosphate => 1-dodecanoyl-sn-glycerol 3-phosphate + Acyl carrier protein | cytosol | 2.3.1.15 | k141_29_21 or k141_41_117 | -
Glycerol-3-phosphate acyltransferase (C14:1) | Glycerol 3-phosphate + Cis-tetradec-7-enoyl-[acyl-carrier protein] (n-C14:1) => 1-tetradec-7-enoyl-sn-glycerol 3-phosphate + Acyl carrier protein | cytosol | 2.3.1.15 | k141_29_21 | -
Glycerol-3-phosphate acyltransferase (C16:1) | Glycerol 3-phosphate + Cis-hexadec-9-enoyl-[acyl-carrier protein] (n-C16:1) => 1-hexadec-9-enoyl-sn-glycerol 3-phosphate + Acyl carrier protein | cytosol | 2.3.1.15 | k141_29_21 or k141_41_117 or k141_71_74 | -
Glycerol 3 phosphate dehydrogenase  NAD | Dihydroxyacetone phosphate + H+ + NADH <=> Glycerol 3-phosphate + NAD+ | cytosol | 1.1.1.8, 1.1.1.94 | k141_43_187 | -
Glycerol 3 phosphate dehydrogenase  menaquinone 7 | Glycerol 3-phosphate + Menaquinone 7 => Dihydroxyacetone phosphate + Menaquinol 7 | cytosol | - | k141_69_75 | -